One subsystem of AGORA2 Dialister microaerophilus UPII 345 E, a genome-scale metabolic model of Dialister microaerophilus UPII 345 E, version 2.01: 11 reactions and 9 genes.

1. Deoxyribokinase, EC 2.7.1.15
   ATP + 2-deoxy-D-ribose => 2-deoxy-D-ribose 5-phosphate(2-) + ADP + proton  (cytosol)
   Genes: HMPREF9220_RS06085

2. Sedoheptulose 1,7-bisphosphate D-glyceraldehyde-3-phosphate-lyase, EC 4.1.2.13
   Sedoheptulose 1,7-bisphosphate <=> Dihydroxyacetone phosphate + D-Erythrose 4-phosphate  (cytosol)
   Genes: HMPREF9220_RS02415

3. Transaldolase, EC 2.2.1.2
   Glyceraldehyde 3-phosphate + Sedoheptulose 7-phosphate <=> D-Erythrose 4-phosphate + D-Fructose 6-phosphate  (cytosol)
   Genes: HMPREF9220_RS03960

4. Transketolase, EC 2.2.1.1
   D-Erythrose 4-phosphate + D-xylulose 5-phosphate(2-) <=> D-Fructose 6-phosphate + Glyceraldehyde 3-phosphate  (cytosol)
   Genes: HMPREF9220_RS03310 or HMPREF9220_RS03315

5. Transketolase, EC 2.2.1.1
   alpha-D-Ribose 5-phosphate + D-xylulose 5-phosphate(2-) <=> Glyceraldehyde 3-phosphate + Sedoheptulose 7-phosphate  (cytosol)
   Genes: HMPREF9220_RS03310 or HMPREF9220_RS03315

6. Phosphogluconate Dehydrogenase, EC 1.1.1.351, 1.1.1.44
   6-Phospho-D-gluconate + Nicotinamide adenine dinucleotide phosphate => Carbon dioxide + Nicotinamide adenine dinucleotide phosphate - reduced + D-ribulose 5-phosphate(2-)  (cytosol)
   Genes: HMPREF9220_RS00490

7. Ribulose 5-Phosphate 3-Epimerase, EC 5.1.3.1
   D-ribulose 5-phosphate(2-) <=> D-xylulose 5-phosphate(2-)  (cytosol)
   Genes: HMPREF9220_RS03205

8. Ribose-5-Phosphate Isomerase, EC 5.3.1.6
   alpha-D-Ribose 5-phosphate <=> D-ribulose 5-phosphate(2-)  (cytosol)
   Genes: HMPREF9220_RS02110

9. phosphogluconate dehydrogenase, NAD-dependent
   6-Phospho-D-gluconate + Nicotinamide adenine dinucleotide => Carbon dioxide + Nicotinamide adenine dinucleotide - reduced + D-ribulose 5-phosphate(2-)  (cytosol)
   Genes: HMPREF9220_RS00490

10. Ribokinase, EC 2.7.1.15
   ATP + D-ribose => ADP + proton + alpha-D-Ribose 5-phosphate  (cytosol)
   Genes: HMPREF9220_RS06085

11. Phosphoribosylpyrophosphate Synthetase, EC 2.7.6.1
   ATP + alpha-D-Ribose 5-phosphate <=> AMP + proton + 5-Phospho-alpha-D-ribose 1-diphosphate  (cytosol)
   Genes: HMPREF9220_RS01530

Subsystem: Pentose phosphate pathway